Naphthalene degradation in Escherichia coli 99 0848
Subsystem of AGORA2 Escherichia coli 99 0848, a genome-scale metabolic model of Escherichia coli 99 0848, version 2.01. It holds 5 reactions and 3 genes.

reaction | equation | compartment | EC | gene rule | PMID
HSNOOX: salicylate,NADH:oxygen oxidoreductase | 4-Hydroxymethylsalicylate + 2 H+ + NADH + O2 => 4-Hydroxymethylcatechol + CO2 + H2O + NAD+ | cytosol | 1.14.13.1 | WP_000170147.1 | -
MCREAOOX: salicylate,NADH:oxygen oxidoreductase | 2 H+ + m-Cresotic acid + NADH + O2 => 4-Methylcatechol + CO2 + H2O + NAD+ | cytosol | 1.14.13.1 | WP_000170147.1 | -
NP2MSUCCS: Spore photoproduct lyase (EC 4.1.99.-) | 2-Methylnaphthalene + Fumarate => Naphthyl-2-methyl-succinic acid | cytosol | 4.1.99.- | WP_001076997.1 | -
SNCOAT: Acetyl-CoA:acetoacetyl-CoA transferase, alpha subunit (EC 2.8.3.8) | Naphthyl-2-methyl-succinic acid + Succinyl-CoA <=> Naphthyl-2-methyl-succinyl-CoA + Succinate | cytosol | 2.8.3.- | EC990848_RS13455 and EC990848_RS13455 | -
SNOOX: salicylate,NADH:oxygen oxidoreductase | 3-Methylsalicylate + 2 H+ + NADH + O2 => 3-Methylcatechol + CO2 + H2O + NAD+ | cytosol | 1.14.13.1 | WP_000170147.1 | -